Benzoxazinoid biosynthesis in Campylobacter jejuni (strain RM1221)
Subsystem of Path2Models BMID000000141950, a genome-scale metabolic model of Campylobacter jejuni (strain RM1221). It holds 1 reaction and 3 genes.
The model assigns no subsystems; reactions are grouped by the KEGG pathway of their KEGG reaction, so a group may be only a fragment of its pathway. Arrows are two-way because the pipeline did not curate directions.

1. (1S,2R)-1-C-(indol-3-yl)glycerol 3-phosphate D-glyceraldehyde-3-phosphate-lyase (MNXR5141_i), EC 4.1.2.8, 4.2.1.20
   indole + D-glyceraldehyde 3-phosphate ⇌ (1S,2R)-1-C-(indol-3-yl)glycerol 3-phosphate(2-)  (intracellular)
   Genes: CJE0398 or MetaCyc_GJC0_402_MONOMER or MetaCyc_GJC0_403_MONOMER

Genes: CJE0398, MetaCyc_GJC0_402_MONOMER, MetaCyc_GJC0_403_MONOMER